Fatty Acid Metabolism in an organism or community that the file does not name
Subsystem of 0349f526-7816-4a7d-9967-1f75dd9ff00a (blhansen/GEM_method_review), a genome-scale metabolic model of an organism or community that the file does not name. It holds 7 reactions and 4 genes.
The model file names no subsystems; reactions are grouped by the subsystem or pathway that their identifiers have in BiGG, VMH, KEGG or MetaCyc, so a group may be only a fragment of its pathway.

- dioxygen + palmitoyl-CoA(4-) => hydrogen peroxide + (E)-hexadec-2-enoyl-CoA(4-) in the peroxisome. acyl-CoA oxidase (hexadecanoyl-CoA), peroxisomal, encoded by HGNC:119.
- (R)-carnitine + 4,8 dimethylnonanoyl-CoA <=> coenzyme A(4-) + O-(4,8-dimethylnonanoyl)carnitine in the peroxisome. carnitine dimethyl nonanoyl transferase, revsible, peroxisomal, encoded by HGNC:2342 or HGNC:2366.
- acetyl-CoA(4-) + (R)-carnitine <=> O-acetyl-L-carnitine + coenzyme A(4-) in the peroxisome. carnitine O-acetyltransferase, reverse direction, peroxisomal (EC 2.3.1.7), encoded by HGNC:2342.
- acetyl-CoA(4-) + (R)-carnitine <=> O-acetyl-L-carnitine + coenzyme A(4-) in the endoplasmic reticulum. carnitine O-acetyltransferase, endolasmic reticulum (EC 2.3.1.7), encoded by HGNC:2342.
- O-acetyl-L-carnitine + coenzyme A(4-) <=> acetyl-CoA(4-) + (R)-carnitine in the mitochondrion. carnitine O-aceyltransferase, mitochondrial (EC 2.3.1.7), encoded by HGNC:2342.
- proton + malonyl-CoA(5-) => acetyl-CoA(4-) + carbon dioxide in the peroxisome. Malonyl-CoA Decarboxylase peroxisomal (EC 4.1.1.9), encoded by HGNC:7150.
- ATP(4-) + coenzyme A(4-) + hexanoate => AMP(2-) + hexanoyl-CoA(4-) + diphosphate(3-) in the cytoplasm. fatty-acid--CoA ligase (hexanoate, n-C6:0), no gene assigned.